SRR9220281.asm1 (Gibbons-Lab/2021_microbiome_course_data): Glycine and Serine Metabolism
Organism: an organism or community that the file does not name
13 reactions and 17 genes.
The model file names no subsystems; reactions are grouped by the subsystem or pathway that their identifiers have in BiGG, VMH, KEGG or MetaCyc, so a group may be only a fragment of its pathway.

1. 4-hydroxy-L-threonine aldolase
   4-Hydroxy-L-threonine <-> Glycolaldehyde + Glycine  (cytosol)

2. Glycine hydroxymethyltransferase, reversible, EC 2.1.2.1
   L-Serine + 5,6,7,8-Tetrahydrofolate <-> Glycine + H2O + 5,10-Methylenetetrahydrofolate  (cytosol)
   Genes: k141_16_40 or k141_66_20

3. Glycine C-acetyltransferase, EC 2.3.1.29, 2.3.1.37
   Acetyl-CoA + Glycine <-> L-2-Amino-3-oxobutanoate + CoA  (cytosol)
   Genes: k141_54_5

4. (S)-alpha-hydroxyglutarate dehydrogenase, EC 1.1.1.272, 1.1.1.399
   (S)-2-Hydroxyglutarate + NAD+ <-> 2-Oxoglutarate + H+ + NADH  (cytosol)

5. Glycerate kinase, EC 2.7.1.165, 2.7.1.31
   ATP + (R)-Glycerate -> D-Glycerate 2-phosphate + ADP + H+  (cytosol)
   Genes: k141_7_4

6. Homoserine dehydrogenase  NADH   irreversible, EC 1.1.1.3
   L-Aspartate 4-semialdehyde + H+ + NADH -> L-Homoserine + NAD+  (cytosol)
   Genes: k141_16_81 or k141_17_93

7. Phosphoglycerate dehydrogenase, EC 1.1.1.95
   3-Phospho-D-glycerate + NAD+ -> 3-Phosphohydroxypyruvate + H+ + NADH  (cytosol)
   Genes: k141_36_32 or k141_74_58

8. Phosphoserine transaminase, EC 2.6.1.52
   3-Phosphohydroxypyruvate + L-Glutamate -> 2-Oxoglutarate + O-Phospho-L-serine  (cytosol)
   Genes: k141_74_59

9. Phosphoserine phosphatase (L-serine), EC 3.1.3.3
   H2O + O-Phospho-L-serine -> Phosphate + L-Serine  (cytosol)
   Genes: k141_72_41 or k141_74_11

10. L-serine deaminase, EC 4.3.1.15, 4.3.1.17, 4.3.1.19
   L-Serine -> Ammonium + Pyruvate  (cytosol)
   Genes: k141_13_78 or k141_75_124 or (k141_75_124 and k141_75_125)

11. Sarcosine oxidase, EC 1.5.3.1
   H2O + O2 + Sarcosine -> Formaldehyde + Glycine + Hydrogen peroxide  (cytosol)
   Genes: k141_7_46

12. D-serine deaminase, EC 4.3.1.18
   D-Serine -> Ammonium + Pyruvate  (cytosol)
   Genes: k141_75_124

13. L-threonine dehydrogenase, EC 1.1.1.103
   NAD+ + L-Threonine -> L-2-Amino-3-oxobutanoate + H+ + NADH  (cytosol)
   Genes: k141_54_6 or k141_72_7